Alternate Carbon and Nitrogen source, Amines and Polyamines Metabolism in Bacillus subtilis
Subsystem of Bacillus subtilis 46.1-3 (Dengtongchu/Genome-metabolic-model), a genome-scale metabolic model of Bacillus subtilis. It holds 8 reactions and 2 genes.
The model file names no subsystems; reactions are grouped by the subsystem or pathway that their identifiers have in BiGG, VMH, KEGG or MetaCyc, so a group may be only a fragment of its pathway.

reaction | equation | compartment | EC | gene rule | PMID
CHOLINE-SULFATASE-RXN | Choline sulfate + H2O -> Choline + H+ + Sulfate | cytosol | 3.1.6.6 | - | -
Carnitine 3 dehydrogenase | L-Carnitine + Nicotinamide adenine dinucleotide -> 3 dehydrocarnitine + H+ + Nicotinamide adenine dinucleotide - reduced | cytosol | - | - | -
3 oxoacid CoA transferase  Succinyl CoA dehydrocarnitine | 3 dehydrocarnitine + Succinyl-CoA -> 3 dehydrocarnitine coenzyme A + Succinate | cytosol | - | NODE_4_length_149056_cov_94_768980_53 | -
Glycine betaine CoA C acetyltransferase | Coenzyme A + 3 dehydrocarnitine coenzyme A <-> Acetyl-CoA + Glycine betaine coenzyme A | cytosol | - | - | -
Glycine betaine CoA thioesterase | Glycine betaine coenzyme A + H2O -> Coenzyme A + Glycine betaine + H+ | cytosol | - | - | -
Glycine betaine demethylase | Glycine betaine + H2O + O2 -> N,N-Dimethylglycine + Formaldehyde + Hydrogen peroxide | cytosol | - | - | -
Dimethylglycine dehydrogenase | N,N-Dimethylglycine + H2O + Nicotinamide adenine dinucleotide <-> Formaldehyde + H+ + Nicotinamide adenine dinucleotide - reduced + Sarcosine | cytosol | - | - | -
Putrescine Transaminase  pyruvate | Putrescine + Pyruvate -> 4-Aminobutanal + L-Alanine | cytosol | - | NODE_24_length_60675_cov_100_822487_14 | -

Genes: NODE_4_length_149056_cov_94_768980_53, NODE_24_length_60675_cov_100_822487_14